One subsystem of YL45 (AGStecher/OMM12-Resource), a genome-scale metabolic model of Turicimonas muris: 3 reactions and 2 genes.

1. L-Glutamine amidohydrolase, EC 3.5.1.38, 3.5.1.2
   H2O + L-Glutamine → NH3 + L-Glutamate  (cytosol)
   Genes: QQQ96018_1

2. L-Glutamate:tRNA(Glu) ligase (AMP-forming), EC 6.1.1.17
   ATP + L-Glutamate + tRNA-Glu → PPi + H+ + AMP + L-Glutamyl-tRNA-Glu  (cytosol)
   Genes: QQQ96350_1

3. D-Glutamine amidohydrolase, EC 3.5.1.38, 3.5.1.2
   H2O + D-Glutamine → NH3 + D-Glutamate  (cytosol)
   Genes: QQQ96018_1

Subsystem: glutaminyl-tRNAgln biosynthesis via transamidation